Vitamin B12 metabolism in Pseudomonas aeruginosa XMG
Subsystem of AGORA2 Pseudomonas aeruginosa XMG, a genome-scale metabolic model of Pseudomonas aeruginosa XMG, version 2.01. It holds 33 reactions and 33 genes.
Reactions are grouped by the subsystem they have in other AGORA2 strains.

1. Cobinamide adenyltransferase (CBIAT), EC 2.5.1.17
   ATP + Cobinamide + H+ <-> Adenosyl cobinamide + triphosphate(5-)  (cytoplasm)
   Genes: W9W_RS0118085 or WP_003455478.1
   MetaNetX MNXR81868

2. Adenosyl cobinamide kinase (ADOCBIK), EC 2.7.1.156
   Adenosyl cobinamide + ATP -> Adenosyl cobinamide phosphate + ADP + H+  (cytoplasm)
   Genes: W9W_RS0118115
   MetaNetX MNXR81559

3. Adenosyl cobinamide phosphate guanyltransferase (ACBIPGT), EC 2.7.1.156
   Adenosyl cobinamide phosphate + GTP + H+ -> Adenosine-GDP-cobinamide + Diphosphate  (cytoplasm)
   Genes: 1169413.3.3526_35.peg
   MetaNetX MNXR356

4. Adenosylcobalamin 5-phosphate synthase (ADOCBLS), EC 3.1.3.73
   Adenosine-GDP-cobinamide + N1-(alpha-D-ribosyl)-5,6-dimethylbenzimidazole -> Adenosylcobalamin + GMP + H+  (cytoplasm)
   Genes: 1169413.3.3529_37.peg
   MetaNetX MNXR81563

5. cob(I)alamin adenosyltransferase (CBLAT), EC 2.5.1.17
   ATP + Cob(I)alamin + H+ <-> Adenosylcobalamin + triphosphate(5-)  (cytoplasm)
   MetaNetX MNXR81874

6. Adenosyl cobinamide kinase (GTP) (ADOCBIK2), EC 2.7.1.156
   Adenosyl cobinamide + GTP -> Adenosyl cobinamide phosphate + GDP + H+  (cytoplasm)
   Genes: W9W_RS0118115
   MetaNetX MNXR85460

7. precorrin-3B C17-methyltransferase (CPC3MT), EC 2.1.1.131
   S-Adenosyl-L-methionine + cobalt-precorrin 3 -> S-Adenosyl-L-homocysteine + cobalt-precorrin 4  (cytoplasm)
   Genes: 1169413.3.4662_9.peg or 1169413.3.941_9.peg
   MetaNetX MNXR68567

8. S adenosyl L methionine precorrin 1 C methyltransferase (P1CM)
   S-Adenosyl-L-methionine + Precorrin 1 <-> S-Adenosyl-L-homocysteine + dihydrosirohydrochlorin  (cytoplasm)
   Genes: W9W_RS0105945 or W9W_RS0113790 or W9W_RS0120740
   MetaNetX MNXR6043

9. S adenosyl L methionine uroporphyrinogen III C methyltransferase (UPP3MT3)
   S-Adenosyl-L-methionine + Uroporphyrinogen III <-> S-Adenosyl-L-homocysteine + H+ + Precorrin 1  (cytoplasm)
   Genes: W9W_RS0105945 or W9W_RS0120740 or W9W_RS0113790
   MetaNetX MNXR5475

10. precorrin-2 C20-methyltransferase (PC20M), EC 2.1.1.130
   S-Adenosyl-L-methionine + dihydrosirohydrochlorin -> S-Adenosyl-L-homocysteine + H+ + Precorrin 3 A  (cytoplasm)
   Genes: 1169413.3.4663.peg
   MetaNetX MNXR4115

11. Cobalamin biosynthesis protein CobG (PRE3A), EC 1.14.13.83
   H+ + 0.5 O2 + Precorrin 3 A -> Precorrin 3B  (cytoplasm)
   Genes: 1169413.3.895_40.peg
   MetaNetX MNXR84093

12. precorrin-3B C17-methyltransferase (PC17M), EC 2.1.1.131
   S-Adenosyl-L-methionine + Precorrin 3B -> S-Adenosyl-L-homocysteine + 3 H+ + Precorrin 4  (cytoplasm)
   Genes: 1169413.3.4662_9.peg or 1169413.3.941_9.peg
   MetaNetX MNXR4114

13. precorrin-4 C11-methyltransferase (PC11M), EC 2.1.1.133
   S-Adenosyl-L-methionine + Precorrin 4 -> S-Adenosyl-L-homocysteine + H+ + Precorrin 5  (cytoplasm)
   Genes: 1169413.3.942.peg
   MetaNetX MNXR4113

14. sirohydrochlorin dehydrogenase (NAD) (SHCHD2), EC 1.3.1.76, 2.1.1.107
   dihydrosirohydrochlorin + NAD+ -> H+ + NADH + sirohydrochlorin  (cytoplasm)
   Genes: 1169413.3.1163_2.peg or 1169413.3.2684_1_2.peg or 1169413.3.2684_1_2.peg or 1169413.3.4038_2.peg
   MetaNetX MNXR69898

15. sirohydrochlorin ferrochelatase (SHCHF), EC 2.1.1.107, 1.3.1.76, 4.99.1.4
   Fe2+ + sirohydrochlorin -> 3 H+ + Siroheme  (cytoplasm)
   Genes: W9W_RS0113790 or WP_003097630.1
   MetaNetX MNXR69900

16. Precorrin-5 C1-methyltransferase, step 2 (CPC5MT2)
   S-Adenosyl-L-methionine + Cobalt-precorrin-5b -> S-Adenosyl-L-homocysteine + cobalt-precorrin 6  (cytoplasm)
   Genes: 1169413.3.897_13.peg
   MetaNetX MNXR71638

17. precorrin-6A reductase (CPC6R), EC 1.3.1.54
   cobalt-precorrin 6 + H+ + NADPH -> cobalt-dihydro-precorrin 6 + NADP+  (cytoplasm)
   Genes: 1169413.3.898_15.peg
   MetaNetX MNXR82030

18. precorrin-6Y C5,15-methyltransferase (decarboxylating) (CPC6MT), EC 2.1.1.132
   2 S-Adenosyl-L-methionine + cobalt-dihydro-precorrin 6 -> 2 S-Adenosyl-L-homocysteine + CO2 + cobalt-precorrin 8 + H+  (cytoplasm)
   Genes: 1169413.3.896_21_17.peg
   MetaNetX MNXR71639

19. precorrin-8X methylmutase (CPC8MM), EC 5.4.1.2
   cobalt-precorrin 8 <-> Cobyrinate  (cytoplasm)
   Genes: 1169413.3.4664_24.peg
   MetaNetX MNXR82041

20. Cob(II)yrinate a,c-diamide synthase (glutamine-hydrolysing) (CYRDAS), EC 6.3.1.-
   2 ATP + Cobyrinate + 2 L-glutamine + H2O -> 2 ADP + Cob(II)yrinate a,c diamide + 2 L-glutamate + H+ + Diphosphate  (cytoplasm)
   Genes: 1169413.3.3521_27.peg
   MetaNetX MNXR82083

21. cob(II)yrinic acid a,c-diamide reductase (CYRDAR), EC 1.16.8.1
   2 Cob(II)yrinate a,c diamide + NADH -> 2 Cob(I)yrinate a,c diamide + H+ + NAD+  (cytoplasm)
   Genes: W9W_RS0118095
   MetaNetX MNXR71302

22. cob(I)yrinic acid a,c-diamide adenosyltransferase (CYRDAAT), EC 2.5.1.17
   ATP + Cob(I)yrinate a,c diamide + H+ -> Adenosyl cobyrinate diamide + triphosphate(5-)  (cytoplasm)
   Genes: 1169413.3.3520_31.peg or 1169413.3.4727_30.peg
   MetaNetX MNXR82082

23. adenosylcobyric acid synthase (glutamine-hydrolysing) (ADCYRS), EC 6.3.5.10
   Adenosyl cobyrinate diamide + 4 ATP + 4 L-glutamine + 4 H2O -> adenosyl-cobyric acid + 4 ADP + 4 L-glutamate + 4 H+ + 4 phosphate  (cytoplasm)
   Genes: 1169413.3.3525.peg
   MetaNetX MNXR81554

24. adenosylcobinamide-phosphate synthase (ADCPS2), EC 6.3.1.10
   adenosyl-cobyric acid + D-1-Aminopropan-2-ol O-phosphate + ATP -> Adenosyl cobinamide phosphate + ADP + H+ + phosphate  (cytoplasm)
   Genes: 1169413.3.3523_33.peg
   MetaNetX MNXR469

25. Oxygen Independent coproporphyrinogen-III oxidase (CPPPGO2), EC 1.3.99.22
   2 S-Adenosyl-L-methionine + Coproporphyrinogen III -> 2 CO2 + 2 5-Deoxyadenosine + 2 L-methionine + Protoporphyrinogen IX  (cytoplasm)
   Genes: W9W_RS0130465
   MetaNetX MNXR1273

26. protoporphyrinogen oxidase (anaerobic) (PPPGO3), EC 1.3.3.4
   3 Fumarate + Protoporphyrinogen IX -> Protoporphyrin + 3 Succinate  (cytoplasm)
   MetaNetX MNXR69778

27. precorrin-6A reductase (PC6AR), EC 1.3.1.54
   H+ + NADPH + Precorrin 6A -> NADP+ + Precorrin 6B  (cytoplasm)
   Genes: 1169413.3.898_15.peg
   MetaNetX MNXR83575

28. precorrin-6Y C5,15-methyltransferase (decarboxylating) (PC6YM), EC 2.1.1.132
   2 S-Adenosyl-L-methionine + Precorrin 6B -> 2 S-Adenosyl-L-homocysteine + CO2 + 2 H+ + Precorrin 8  (cytoplasm)
   Genes: 1169413.3.896_21_17.peg
   MetaNetX MNXR82040

29. precorrin-8X methylmutase (PC8XM), EC 5.4.1.2
   H+ + Precorrin 8 -> Hydrogenobyrinate  (cytoplasm)
   Genes: 1169413.3.4664_24.peg
   MetaNetX MNXR83577

30. Hydrogenobyrinate  <=> Hydrogenobyrinate a,c diamide (R05224), EC 6.3.5.9, 6.3.5.11
   2 ATP + 2 L-glutamine + H2O + Hydrogenobyrinate -> 2 ADP + 2 L-glutamate + H+ + Hydrogenobyrinate a,c diamide + Diphosphate  (cytoplasm)
   Genes: 1169413.3.3521_27.peg
   MetaNetX MNXR69835

31. cobaltochelatase (COCHL), EC 6.6.1.2
   ATP + Co2+ + H2O + Hydrogenobyrinate a,c diamide -> ADP + Cob(II)yrinate a,c diamide + 3 H+ + phosphate  (cytoplasm)
   Genes: 1169413.3.932_47.peg or 1169413.3.933_48.peg or 1169413.3.937_49.peg
   MetaNetX MNXR82024

32. alpha-ribazole 5-phosphate phosphatase (RZ5PP), EC 3.1.3.-
   N1-(5-Phospho-alpha-D-ribosyl)-5,6-dimethylbenzimidazole + H2O -> phosphate + N1-(alpha-D-ribosyl)-5,6-dimethylbenzimidazole  (cytoplasm)
   Genes: W9W_RS0118125
   MetaNetX MNXR4671

33. threonine-phosphate decarboxylase (THRPD), EC 4.1.1.81
   H+ + L-Threonine O-3-phosphate -> D-1-Aminopropan-2-ol O-phosphate + CO2  (cytoplasm)
   Genes: 1169413.3.3524.peg
   MetaNetX MNXR5061